Path2Models BMID000000141107: Benzoate degradation
Organism: Lactobacillus johnsonii (strain FI9785)
4 reactions and 5 genes.
The model assigns no subsystems; reactions are grouped by the KEGG pathway of their KEGG reaction, so a group may be only a fragment of its pathway. Arrows are two-way because the pipeline did not curate directions.

reaction | equation | compartment | EC | gene rule | PMID
Acetyl-CoA:acetyl-CoA C-acetyltransferase | CoA + acetoacetyl-CoA(4-) ⇌ 2 acetyl-CoA(4-) | intracellular | 2.3.1.16, 2.3.1.9 | FI9785_1400 | -
acetaldehyde:NAD+ oxidoreductase (CoA-acetylating) | H(+) + NADH(2-) + acetyl-CoA(4-) ⇌ CoA + acetaldehyde + NAD(+) | intracellular | 1.2.1.10 | FI9785_1548 or MetaCyc_GJ95_1482_MONOMER | -
4-Carboxymuconolactone carboxy-lyase | H(+) + 2-(carboxylatomethyl)-5-oxo-2,5-dihydro-2-furoate(2-) ⇌ CO(2) + 5-oxo-4,5-dihydro-2-furylacetate | intracellular | 4.1.1.44 | FI9785_1546 | -
R03966 | (3E)-2-oxohex-3-enedioate ⇌ (3E)-2-oxohex-3-enedioate | intracellular | 5.3.2.-, 5.3.2.6 | FI9785_702 | -